One subsystem of 1496.17315.PATRIC.KEGGprot.bhi (csbl/cdifficile_diet_interactions), a genome-scale metabolic model of an organism or community that the file does not name: 3 reactions and 6 genes.
The model file names no subsystems; reactions are grouped by the subsystem or pathway that their identifiers have in BiGG, VMH, KEGG or MetaCyc, so a group may be only a fragment of its pathway.
The model names genes by KEGG entries, such as cdf:CD630_15340. These are probably homologs, not this organism's own genes.

1. (5-L-Glutamyl)-Peptide:Taurine 5-Glutamyltransferase, EC 2.3.2.2
   Taurine + (5-L-Glutamyl)-peptide <-> 5-Glutamyl-taurine + Peptide  (cytosol)
   Genes: cdf:CD630_15340 or hpaz:K756_11830

2. Acetyl-Coa:Phosphate Acetyltransferase, EC 2.3.1.8
   Phosphate + Acetyl-CoA <-> Acetylphosphate + CoA  (cytosol)
   Genes: rtg:NCTC13098_06494 or pdc:CDIF630_02124 or cdc:CD196_2524

3. Acetate Kinase (Ec:2.7.2.1), EC 2.7.2.15
   ATP + Acetate <-> ADP + Acetylphosphate  (cytosol)
   Genes: cdf:CD630_11750

Subsystem: Taurine and hypotaurine metabolism